Nucleotide interconversion in Acinetobacter baumannii OIFC074
Subsystem of AGORA2 Acinetobacter baumannii OIFC074, a genome-scale metabolic model of Acinetobacter baumannii OIFC074, version 2.01. It holds 56 reactions and 31 genes.

- AMP + ATP ⇌ 2 ADP in the cytosol. Adenylate Kinase (EC 2.7.4.3), encoded by 903901.3.623_17.peg.
- AMP + triphosphate(5-) ⇌ ADP + Diphosphate in the cytosol. adenylate kinase (Inorganic triphosphate) (EC 2.7.4.3), encoded by ACIN5074_RS07980.
- AMP + GTP ⇌ ADP + GDP in the cytosol. Adentylate Kinase (GTP) (EC 2.7.4.10, 2.7.4.4), encoded by 903901.3.623_17.peg.
- ATP → 3,5-cyclic AMP(1-) + Diphosphate in the cytosol. Adenylate Cyclase (EC 4.6.1.1), encoded by (ACIN5074_RS11295 or ACIN5074_RS20340) or (ACIN5074_RS20340 or ACIN5074_RS11295).
- ADPribose + Water → AMP + 2 proton + alpha-D-Ribose 5-phosphate in the cytosol. ADPribose Diphosphatase (EC 3.6.1.13), encoded by ACIN5074_RS22940 or ACIN5074_RS0104725.
- L-aspartate + GTP + IMP → N6-(1,2-Dicarboxyethyl)-AMP + GDP + 2 proton + hydrogenphosphate in the cytosol. Adenylosuccinate Synthase (EC 6.3.4.4), encoded by 903901.3.1524.peg.
- P(1),P(4)-bis(5-adenosyl) tetraphosphate(4-) + Water → 2 ADP + 2 proton in the cytosol. Ap4A hydrolase (EC 3.6.1.41), encoded by ACIN5074_RS12050.
- Water + adenosine 3,5-bismonophosphate(4-) → AMP + hydrogenphosphate in the cytosol. 3, 5-Bisphosphate Nucleotidase (EC 3.1.3.7, 3.1.3.97), encoded by ACIN5074_RS11345.
- ATP + CMP ⇌ ADP + CDP in the cytosol. Cytidylate Kinase (CMP) (EC 2.7.4.14, 2.7.4.25), encoded by ACIN5074_RS11675.
- AMP + CTP ⇌ ADP + CDP in the cytosol. adenylate kinase (CTP), encoded by 903901.3.623_17.peg.
- ATP + CDP ⇌ ADP + CTP in the cytosol. Nucleoside-Diphosphate Kinase (ATP:CDP) (EC 2.7.4.6), encoded by ACIN5074_RS08505.
- CTP + Water + proton → Ammonium + UTP in the cytosol. dCTP deaminase (EC 3.5.4.13), encoded by ACIN5074_RS14750.
- ATP + Ammonium + UTP → ADP + CTP + 2 proton + hydrogenphosphate in the cytosol. CTP Synthase (NH3) (EC 6.3.4.2), encoded by ACIN5074_RS13485.
- ATP + UDP ⇌ ADP + UTP in the cytosol. Nucleoside-Diphosphate Kinase (ATP:UDP) (EC 2.7.4.6), encoded by 903901.3.744_16.peg.
- AMP + UTP ⇌ ADP + UDP in the cytosol. Uridine triphosphate:AMP phosphotransferase (EC 2.7.4.10), encoded by 903901.3.623_17.peg.
- CDP + Reduced thioredoxin → dCDP + Water + Oxidized thioredoxin in the cytosol. Ribonucleoside-Diphosphate Reductase (CDP) (EC 1.17.4.1), encoded by ACIN5074_RS14540 or ACIN5074_RS14550.
- AMP + dCTP ⇌ ADP + dCDP in the cytosol. adenylate kinase (dCTP), encoded by 903901.3.623_17.peg.
- ATP + dCMP ⇌ ADP + dCDP in the cytosol. Cytidylate Kinase (dCMP) (EC 2.7.4.13, 2.7.4.14, 2.7.4.25), encoded by ACIN5074_RS11675.
- ATP + dCDP ⇌ ADP + dCTP in the cytosol. Nucleoside-Diphosphate Kinase (ATP:dCDP) (EC 2.7.4.6), encoded by ACIN5074_RS08505.
- dCTP + Water + proton → dUTP + Ammonium in the cytosol. dCTP deaminase (EC 3.5.4.13), encoded by ACIN5074_RS14750.
- AMP + dUTP ⇌ ADP + dUDP in the cytosol. adenylate kinase (dUTP), encoded by 903901.3.623_17.peg.
- ATP + dUDP ⇌ ADP + dUTP in the cytosol. Nucleoside-Diphosphate Kinase (ATP:dUDP) (EC 2.7.4.6), encoded by ACIN5074_RS08505.
- ATP + dGMP ⇌ ADP + dGDP in the cytosol. Deoxyguanylate Kinase (dGMP:ATP) (EC 2.7.4.12, 2.7.4.13, 2.7.4.8), encoded by ACIN5074_RS09700.
- AMP + dGTP ⇌ ADP + dGDP in the cytosol. adenylate kinase (dGTP), encoded by 903901.3.623_17.peg.
- ATP + dGDP ⇌ ADP + dGTP in the cytosol. Nucleoside-Diphosphate Kinase (ATP:dGDP) (EC 2.7.4.6), encoded by ACIN5074_RS08505.
- Deoxyuridine + hydrogenphosphate ⇌ 2-Deoxy-D-ribose 1-phosphate + uracil in the cytosol. Deoxyuridine Phosphorylase (EC 2.4.2.1, 2.4.2.2, 2.4.2.3, 2.4.2.4), encoded by ACIN5074_RS21235.
- Water + Hypoxanthine + Nicotinamide adenine dinucleotide → proton + Nicotinamide adenine dinucleotide - reduced + Xanthine in the cytosol. hypoxanthine dehydrogenase (EC 1.17.1.4), encoded by ACIN5074_RS07360 or ACIN5074_RS07365 or ACIN5074_RS07365.
- hydrogenphosphate + xanthosine ⇌ alpha-D-Ribose 1-phosphate + Xanthine in the cytosol. Purine-Nucleoside Phosphorylase (Xanthosine) (EC 2.4.2.-, 2.4.2.1), encoded by ACIN5074_RS21235.
- Adenosine + hydrogenphosphate ⇌ Adenine + alpha-D-Ribose 1-phosphate in the cytosol. Purine-Nucleoside Phosphorylase (Adenosine) (EC 2.4.2.1), encoded by ACIN5074_RS21235.
- Water + IMP + Nicotinamide adenine dinucleotide → proton + Nicotinamide adenine dinucleotide - reduced + Xanthosine 5-phosphate in the cytosol. IMP Dehydrogenase (EC 1.1.1.205), encoded by 903901.3.2578_19.peg.
- ATP + L-glutamine + Water + Xanthosine 5-phosphate → AMP + L-glutamate + GMP + 2 proton + Diphosphate in the cytosol. GMP Synthase (EC 6.3.5.2), encoded by 903901.3.847_17.peg.
- ATP + GMP ⇌ ADP + GDP in the cytosol. Guanylate Kinase (GMP:ATP) (EC 2.7.4.8), encoded by ACIN5074_RS09700.
- dATP + GMP ⇌ dADP + GDP in the cytosol. guanylate kinase (GMPdATP) (EC 2.7.4.8), encoded by ACIN5074_RS09700.
- AMP + dATP ⇌ ADP + dADP in the cytosol. adenylate kinase (dATP), encoded by 903901.3.623_17.peg.
- ATP + dADP ⇌ ADP + dATP in the cytosol. Nucleoside-Diphosphate Kinase (ATP:dADP) (EC 2.7.4.6), encoded by ACIN5074_RS08505.
- ATP + dAMP(2-) ⇌ ADP + dADP in the cytosol. ATP:AMP Phosphotransferase Ec:2.7.4.11, encoded by ACIN5074_RS07980.
- GMP + Water → Guanosine + hydrogenphosphate in the cytosol. 5-Nucleotidase (GMP) (EC 3.1.3.5), encoded by ACIN5074_RS10635.
- Water + Xanthosine 5-phosphate → hydrogenphosphate + xanthosine in the cytosol. 5-Nucleotidase (XMP) (EC 3.1.3.5), encoded by ACIN5074_RS10635.
- ATP + GDP ⇌ ADP + GTP in the cytosol. Nucleoside-Diphosphate Kinase (ATP:GDP) (EC 2.7.4.6), encoded by ACIN5074_RS08505.
- dAMP(2-) + Water → 2-deoxyadenosine + hydrogenphosphate in the cytosol. 5-Nucleotidase (dAMP) (EC 3.1.3.5, 3.1.3.89), encoded by ACIN5074_RS10635.
- 2-deoxyadenosine + Water + proton → Deoxyinosine + Ammonium in the cytosol. Deoxyadenosine Deaminase (EC 3.5.4.4), encoded by ACIN5074_RS14395 or ACIN5074_RS16135.
- AMP + Water → Adenosine + hydrogenphosphate in the cytosol. 5-Nucleotidase (AMP) (EC 3.1.3.5), encoded by ACIN5074_RS10635.
- dGMP + Water → Deoxyguanosine + hydrogenphosphate in the cytosol. 5-Nucleotidase (dGMP) (EC 3.1.3.5, 3.1.3.89), encoded by ACIN5074_RS10635.
- Water + Guanosine 3,5-bis(diphosphate) → GDP + Diphosphate in the cytosol. guanosine-3,5-bis(diphosphate) 3-diphosphatase (EC 3.1.7.2), encoded by ACIN5074_RS15720 or ACIN5074_RS09690.
- ADP + Reduced thioredoxin → dADP + Water + Oxidized thioredoxin in the cytosol. Ribonucleoside-Diphosphate Reductase (ADP) (EC 1.17.4.1), encoded by ACIN5074_RS14540 or ACIN5074_RS14550.
- GDP + Reduced thioredoxin → dGDP + Water + Oxidized thioredoxin in the cytosol. Ribonucleoside-Diphosphate Reductase (GDP) (EC 1.17.4.1), encoded by ACIN5074_RS14540 or ACIN5074_RS14550.
- Reduced thioredoxin + UDP → dUDP + Water + Oxidized thioredoxin in the cytosol. Ribonucleoside-Diphosphate Reductase (UDP) (EC 1.17.4.1), encoded by ACIN5074_RS14540 or ACIN5074_RS14550.
- ATP + proton + sulfate → 5-adenylyl sulfate(2-) + Diphosphate in the cytosol. Sulfate Adenylyltransferase (EC 2.7.7.4), encoded by 903901.3.600_10.peg or 903901.3.601_9.peg.
- 5-adenylyl sulfate(2-) + ATP → ADP + proton + Phosphoadenosine phosphosulfate in the cytosol. Adenylyl-Sulfate Kinase (EC 2.7.1.25), encoded by 903901.3.601_9.peg.
- dUMP + 5,10-Methylenetetrahydrofolate → 7,8-Dihydrofolate + dTMP in the cytosol. Thymidylate Synthase (EC 2.1.1.45), encoded by 903901.3.2292_20.peg.
- ATP + dTMP → ADP + dTDP in the cytosol. DTMP Kinase (EC 2.7.4.12, 2.7.4.13, 2.7.4.9), encoded by ACIN5074_RS20055.
- AMP + dTTP ⇌ ADP + dTDP in the cytosol. adenylate kinase (dTTP), encoded by 903901.3.623_17.peg.
- ATP + dTDP ⇌ ADP + dTTP in the cytosol. Nucleoside-Diphosphate Kinase (ATP:dTDP) (EC 2.7.4.6), encoded by ACIN5074_RS08505.
- ATP + UMP ⇌ ADP + UDP in the cytosol. UMP Kinase (EC 2.7.4.14, 2.7.4.22, 2.7.4.4), no gene assigned.
- Cytidine + ITP(3-) → CMP + proton + IDP(3-) in the cytosol. ITPcytidine 5-phosphotransferase (EC 2.7.4.14), encoded by ACIN5074_RS11675.
- ATP + IDP(3-) ⇌ ADP + ITP(3-) in the cytosol. Nucleoside-Diphosphate Kinase (ATP:IDP) (EC 2.7.4.6), encoded by ACIN5074_RS08505.

Genes: 903901.3.623_17.peg, ACIN5074_RS07980, ACIN5074_RS11295, ACIN5074_RS20340, ACIN5074_RS22940, ACIN5074_RS0104725, 903901.3.601_9.peg, 903901.3.1524.peg, ACIN5074_RS12050, ACIN5074_RS11345, ACIN5074_RS13485, ACIN5074_RS11675, ACIN5074_RS14395, ACIN5074_RS16135, ACIN5074_RS14750, ACIN5074_RS09700, ACIN5074_RS20055, ACIN5074_RS21235, 903901.3.847_17.peg, ACIN5074_RS07360, ACIN5074_RS07365, 903901.3.2578_19.peg, ACIN5074_RS08505, 903901.3.744_16.peg, ACIN5074_RS10635, ACIN5074_RS15720, ACIN5074_RS09690, ACIN5074_RS14540, ACIN5074_RS14550, 903901.3.600_10.peg, 903901.3.2292_20.peg